Cardiolipin Biosynthesis CL(i-12:0/24:0/24:0/a-25:0) (SMP0345242)

Organism: Mus musculus
Category: Metabolite Pathway / Metabolic

Summary
Cardiolipin (CL) is an important component of the inner mitochondrial membrane where it constitutes about 20% of the total lipid composition. It is essential for the optimal function of numerous enzymes that are involved in mitochondrial energy metabolism (Wikipedia). Cardiolipin biosynthesis occurs mainly in the mitochondria, but there also exists an alternative synthesis route for CDP-diacylglycerol that takes place in the endoplasmic reticulum. This second route may supplement this pathway. All membrane-localized enzymes are coloured dark green in the image. First, dihydroxyacetone phosphate (or glycerone phosphate) from glycolysis is used by the cytosolic enzyme glycerol-3-phosphate dehydrogenase [NAD(+)] to synthesize sn-glycerol 3-phosphate. Second, the mitochondrial outer membrane enzyme glycerol-3-phosphate acyltransferase esterifies an acyl-group to the sn-1 position of sn-glycerol 3-phosphate to form 1-acyl-sn-glycerol 3-phosphate (lysophosphatidic acid or LPA). Third, the enzyme 1-acyl-sn-glycerol-3-phosphate acyltransferase converts LPA into phosphatidic acid (PA or 1,2-diacyl-sn-glycerol 3-phosphate) by esterifying an acyl-group to the sn-2 position of the glycerol backbone. PA is then transferred to the inner mitochondrial membrane to continue cardiolipin synthesis. Fourth, magnesium-dependent phosphatidate cytidylyltransferase catalyzes the conversion of PA into CDP-diacylglycerol. Fifth, CDP-diacylglycerol--glycerol-3-phosphate 3-phosphatidyltransferase synthesizes phosphatidylglycerophosphate (PGP). Sixth, phosphatidylglycerophosphatase and protein-tyrosine phosphatase dephosphorylates PGP to form phosphatidylglycerol (PG). Last, cardiolipin synthase catalyzes the synthesis of cardiolipin by transferring a phosphatidyl group from a second CDP-diacylglycerol to PG. It requires a divalent metal cation cofactor.

References
PMID 3027100, PMID 3755721, PMID 3015943, PMID 1721057, PMID 16682971, PMID 16141072